Cardiolipin Biosynthesis CL(18:0/18:2(9Z,12Z)/18:2(9Z,12Z)/16:0) (SMP0069674, PW070688)

Organism: Mus musculus
Category: Metabolic

Summary:
Cardiolipin (CL) is an important component of the inner mitochondrial membrane where it constitutes about 20% of the total lipid composition. It is essential for the optimal function of numerous enzymes that are involved in mitochondrial energy metabolism (Wikipedia). Cardiolipin biosynthesis occurs mainly in the mitochondria, but there also exists an alternative synthesis route for CDP-diacylglycerol that takes place in the endoplasmic reticulum. This second route may supplement this pathway. All membrane-localized enzymes are coloured dark green in the image. First, dihydroxyacetone phosphate (or glycerone phosphate) from glycolysis is used by the cytosolic enzyme glycerol-3-phosphate dehydrogenase [NAD(+)] to synthesize sn-glycerol 3-phosphate. Second, the mitochondrial outer membrane enzyme glycerol-3-phosphate acyltransferase esterifies an acyl-group to the sn-1 position of sn-glycerol 3-phosphate to form 1-acyl-sn-glycerol 3-phosphate (lysophosphatidic acid or LPA). Third, the enzyme 1-acyl-sn-glycerol-3-phosphate acyltransferase converts LPA into phosphatidic acid (PA or 1,2-diacyl-sn-glycerol 3-phosphate) by esterifying an acyl-group to the sn-2 position of the glycerol backbone. PA is then transferred to the inner mitochondrial membrane to continue cardiolipin synthesis. Fourth, magnesium-dependent phosphatidate cytidylyltransferase catalyzes the conversion of PA into CDP-diacylglycerol. Fifth, CDP-diacylglycerol--glycerol-3-phosphate 3-phosphatidyltransferase synthesizes phosphatidylglycerophosphate (PGP). Sixth, phosphatidylglycerophosphatase and protein-tyrosine phosphatase dephosphorylates PGP to form phosphatidylglycerol (PG). Last, cardiolipin synthase catalyzes the synthesis of cardiolipin by transferring a phosphatidyl group from a second CDP-diacylglycerol to PG. It requires a divalent metal cation cofactor.

Steps:
1. NADH + Dihydroxyacetone phosphate + Hydrogen Ion => NAD + Glycerol 3-phosphate; catalyst: Glycerol-3-phosphate dehydrogenase [NAD(+)], cytoplasmic (Gpd1)
2. Stearoyl-CoA + Glycerol 3-phosphate => Coenzyme A + LPA(18:0/0:0); catalyst: Glycerol-3-phosphate acyltransferase 1, mitochondrial (Gpam)
3. Linoleoyl-CoA + LPA(18:0/0:0) => Coenzyme A + PA(18:0/18:2(9Z,12Z)); catalyst: 1-acyl-sn-glycerol-3-phosphate acyltransferase epsilon (Agpat5)
4. Transport: PA(18:0/18:2(9Z,12Z)) [Mitochondrial Outer Membrane] => PA(18:0/18:2(9Z,12Z)) [Mitochondrial Inner Membrane]
5. Cytidine triphosphate + PA(18:0/18:2(9Z,12Z)) => CDP-DG(18:0/18:2(9Z,12Z)) + Pyrophosphate; catalyst: Phosphatidate cytidylyltransferase 2 (Cds2); EC 2.7.7.41
6. CDP-DG(18:0/18:2(9Z,12Z)) + Glycerol 3-phosphate => Cytidine monophosphate + PGP(18:0/18:2(9Z,12Z)); catalyst: CDP-diacylglycerol--glycerol-3-phosphate 3-phosphatidyltransferase, mitochondrial (Pgs1); EC 2.7.8.5
7. Water + PGP(18:0/18:2(9Z,12Z)) => PG(18:0/18:2(9Z,12Z)) + Phosphate; catalyst: Phosphatidylglycerophosphatase and protein-tyrosine phosphatase 1 (Ptpmt1)
8. PG(18:0/18:2(9Z,12Z)) + CDP-DG(18:2(9Z,12Z)/16:0) => Cytidine monophosphate + CL(18:0/18:2(9Z,12Z)/18:2(9Z,12Z)/16:0); catalyst: Cardiolipin synthase (CMP-forming) (Crls1)

Linked pathways:
Glycolysis via Dihydroxyacetone phosphate

Proteins:
Glycerol-3-phosphate acyltransferase 1, mitochondrial (Gpam, Q61586); Phosphatidylglycerophosphatase and protein-tyrosine phosphatase 1 (Ptpmt1, Q66GT5); CDP-diacylglycerol--glycerol-3-phosphate 3-phosphatidyltransferase, mitochondrial (Pgs1, Q8BHF7); Phosphatidate cytidylyltransferase 2 (Cds2, Q99L43); 1-acyl-sn-glycerol-3-phosphate acyltransferase epsilon (Agpat5, Q9D1E8); Cardiolipin synthase (CMP-forming) (Crls1, Q80ZM8); Glycerol-3-phosphate dehydrogenase [NAD(+)], cytoplasmic (Gpd1, P13707)

Metabolites:
CDP-DG(18:0/18:2(9Z,12Z)); CDP-DG(18:2(9Z,12Z)/16:0); CL(18:0/18:2(9Z,12Z)/18:2(9Z,12Z)/16:0); Coenzyme A; Cytidine monophosphate; Cytidine triphosphate; Dihydroxyacetone phosphate; Glycerol 3-phosphate; Hydrogen Ion; LPA(18:0/0:0); Linoleoyl-CoA; NAD; NADH; PA(18:0/18:2(9Z,12Z)); PG(18:0/18:2(9Z,12Z)); PGP(18:0/18:2(9Z,12Z)); Phosphate; Pyrophosphate; Stearoyl-CoA; Water